EMBL GEMs Fructobacillus pseudoficulneus DSM 15468: genome-scale metabolic model of Fructobacillus pseudoficulneus DSM 15468
Built automatically with CarveMe from the RefSeq genome (Machado et al. 2018, PMID 30192979).

The model has 925 reactions, 730 metabolites and 336 genes. Metabolites by compartment: cytosol 507, periplasm 114, extracellular space 109.
The model file names no subsystems; reactions are grouped by the subsystem or pathway that their identifiers have in BiGG, VMH, KEGG or MetaCyc, so a group may be only a fragment of its pathway.

Subsystems (reactions, genes):
- Exchange and demand reactions: 107, 0
- Glycerophospholipid metabolism: 98, 7
- Cell Envelope Biosynthesis: 85, 25
- Transport, Inner Membrane: 66, 12
- Nucleotide Salvage Pathway: 64, 29
- Transport: 58, 59
- Cofactor and Prosthetic Group Biosynthesis: 45, 26
- Alternate Carbon Metabolism: 44, 23
- Transport, extracellular: 36, 20
- Transport, Outer Membrane Porin: 29, 0
- Purine and Pyrimidine Biosynthesis: 24, 23
- Tyrosine, Tryptophan, and Phenylalanine Metabolism: 19, 18
- Arginine and proline metabolism: 15, 14
- Methionine Metabolism: 15, 7
- Threonine and Lysine Metabolism: 13, 10
- Glycolysis / Gluconeogenesis: 13, 14
- Oxidative Phosphorylation: 12, 7
- Inorganic Ion Transport and Metabolism: 12, 7
- Reactions with no subsystem: 11, 7
- Amino acids and related molecules: 9, 6
- Membrane Metabolism: 9, 0
- Membrane Lipid Metabolism: 7, 5
- Valine, leucine, and isoleucine metabolism: 7, 2
- Nucleotides and nucleic acids: 7, 3
- Pentose phosphate pathway: 7, 6
- Folate Metabolism: 6, 5
- Sterol Biosynthesis: 6, 3
- Murein Recycling: 5, 5
- Pyruvate metabolism: 5, 4
- Cysteine Metabolism: 5, 4
- Glycine and Serine Metabolism: 5, 5
- Butanoate metabolism: 4, 2
- Pyrimidine metabolism: 4, 3
- Vitamins and Cofactor Biosynthesis: 4, 2
- Alanine and Aspartate Metabolism: 3, 4
- Carbohydrates and related molecules: 3, 3
- Citric Acid Cycle: 3, 3
- Membrane bioenergetics: 3, 2
- Energy Metabolism: 3, 0
- Murein Biosynthesis: 3, 3
- Anaplerotic Reactions: 3, 4
- Nucleotide Metabolism: 2, 2
- Glycerolipid metabolism: 2, 2
- Methylglyoxal Metabolism: 2, 2
- Sulfur metabolism: 2, 0
- Aromatic Compound degradation: 2, 0
- Aromatic Compounds Degradation, Toluene Pathway: 2, 0
- Transport, Outer Membrane: 2, 0
- Polyprenyl Metabolism: 2, 1
- Fatty Acid Metabolism: 2, 0
- Mannitol Metabolism: 2, 1
- NAD Metabolism: 2, 2
- Biomass and maintenance functions: 2, 3
- Glycine, serine, alanine, and threonine metabolism: 2, 1
- Aminosugars metabolism: 1, 0
- Carbohydrate Metabolism: 1, 1
- Nucleotides: 1, 1
- Purine metabolism (De novo): 1, 2
- Phenylalanine, tyrosine and tryptophan biosynthesis: 1, 2
- Purine metabolism: 1, 1
- Fatty acid synthesis: 1, 0
- Phosphate and sulfur: 1, 0
- Glutamate metabolism: 1, 1
- Putative Transporters: 1, 0
- ATP-driven transport: 1, 1
- Starch and sucrose metabolism: 1, 1
- Inositol phosphate metabolism: 1, 0
- Nicotinate and nicotinamide metabolism: 1, 1
- Amino Acid Metabolism: 1, 0
- Histidine metabolism: 1, 2
- Pyridoxine Metabolism: 1, 0
- Pentose and glucuronate interconversions: 1, 0
- Oxidoreduction of electron transfer metabolites: 1, 0
- SUC transport: 1, 0
- Thiamine metabolism: 1, 1
- Tryptophan metabolism: 1, 1

Biomass reaction Biomass reaction: 0.000215957 10-Formyltetrahydrofolate + 0.497466 L-Alanine + 0.000215957 S-Adenosyl-L-methionine + 0.286451 L-Arginine + 0.233442 L-Asparagine + 0.233442 L-Aspartate + 52.4155 ATP + 0.00504062 Calcium + 0.00504062 Chloride + 0.000557809 Coenzyme A + 9.68419e-05 Co2+ + 0.129292 CTP + 0.000686609 Cu2+ + 0.0886878 L-Cysteine + 0.0253397 DATP + 0.0261638 DCTP + 0.0261638 DGTP + 0.0253397 DTTP + 0.000215957 Flavin adenine dinucleotide oxidized + 0.00650293 Fe2+ + 0.00756142 Fe3+ + 0.254849 L-Glutamine + 0.254849 L-Glutamate + 0.59329 Glycine + 0.208303 GTP + 47.0666 H2O + 0.0917461 L-Histidine + 0.281354 L-Isoleucine + 0.189029 Potassium + 0.436303 L-Leucine + 0.332324 L-Lysine + 0.148832 L-Methionine + 0.00840103 Magnesium + 0.000215957 5,10-Methylenetetrahydrofolate + 0.000669178 Mn2+ + 9.68419e-05 Menaquinol 8 + 0.00177318 Nicotinamide adenine dinucleotide + 0.000432883 Nicotinamide adenine dinucleotide phosphate + 0.179414 L-Phenylalanine + 0.214074 L-Proline + 0.000215957 Pyridoxal 5'-phosphate + 0.000215957 Riboflavin + 0.208977 L-Serine + 0.004201 Sulfate + 0.000215957 5,6,7,8-Tetrahydrofolate + 0.000215957 Thiamine diphosphate + 0.245675 L-Threonine + 0.0550478 L-Tryptophan + 0.133541 L-Tyrosine + 0.0968419 Undecaprenyl-diphospho-N-acetylmuramoyl-(N-acetylglucosamine)-L-ala-D-glu-meso-2,6-diaminopimeloyl-D-ala-D-ala + 0.139553 UTP + 0.409798 L-Valine + 0.000330231 Zinc => 52.2462 ADP + 52.2462 H+ + 52.242 Phosphate + 0.749462 Diphosphate